AGORA2 Salmonella enterica enterica sv Typhimurium LT2: Butanoate metabolism
Organism: Salmonella enterica enterica sv Typhimurium LT2
11 reactions and 10 genes.

1. (S)-3-Hydroxybutanoyl-coa[c] 3-epimerase (3HBCOAE), EC 5.1.2.3
   (S)-3-hydroxybutanoyl-CoA(4-) ⇌ (R)-3-hydroxybutanoyl-CoA(4-)  (cytosol)
   Genes: 99287.1.peg.2311 or 99287.1.peg.3842

2. acyl-CoA dehydrogenase (hexanoyl-CoA) (ACOAD2), EC 1.3.8.1
   proton + trans-Hex-2-enoyl-CoA + Nicotinamide adenine dinucleotide - reduced ⇌ Hexanoyl-CoA (n-C6:0CoA) + Nicotinamide adenine dinucleotide  (cytosol)
   Genes: 99287.1.peg.299

3. (R)-3-Hydroxybutanoate:NAD+ oxidoreductase (BDH), EC 1.1.1.30
   (R)-3-hydroxybutyrate + Nicotinamide adenine dinucleotide ⇌ Acetoacetate + proton + Nicotinamide adenine dinucleotide - reduced  (cytosol)
   Genes: 99287.1.peg.2814

4. Acetyl-CoA:acetoacetyl-CoA transferase, reversible (ACACCTr), EC 2.8.3.8
   Acetoacetyl-CoA + Acetate ⇌ Acetoacetate + Acetyl-CoA  (cytosol)
   Genes: 99287.1.peg.1314

5. acetyl-CoA: 4-hydroxybutanoate CoA transferase (ACCOAT), EC 2.8.3.-
   4-Hydroxybutanoate + Acetyl-CoA ⇌ 4-Hydroxybutyryl-CoA + Acetate  (cytosol)
   Genes: 99287.1.peg.3009

6. Acetyl-CoA:butyrate-CoA transferase, reversible (BUTCTr), EC 2.8.3.8
   Acetate + Butanoyl-CoA ⇌ Acetyl-CoA + Butyrate  (cytosol)
   Genes: 99287.1.peg.1314

7. glutaryl-CoA dehydrogenase (GLUTCOADH2), EC 1.3.8.6
   Flavin adenine dinucleotide oxidized + glutaryl-CoA(5-) + proton → crotonoyl-CoA(4-) + Carbon dioxide + Flavin adenine dinucleotide reduced  (cytosol)

8. acyl-CoA dehydrogenase (butanoyl-CoA) (ACOAD1), EC 1.3.8.1
   crotonoyl-CoA(4-) + proton + Nicotinamide adenine dinucleotide - reduced ⇌ Butanoyl-CoA + Nicotinamide adenine dinucleotide  (cytosol)
   Genes: 99287.1.peg.299

9. Hydroxymethylglutaryl-CoA lyase (HMGL), EC 4.1.3.4
   Hydroxymethylglutaryl-CoA → Acetoacetate + Acetyl-CoA  (cytosol)
   Genes: 99287.1.peg.3011

10. succinate-semialdehyde dehydrogenase (NAD), reversible (SSALxr), EC 1.2.1.16, 1.2.1.24
   Water + Nicotinamide adenine dinucleotide + Succinic semialdehyde ⇌ 2 proton + Nicotinamide adenine dinucleotide - reduced + Succinate  (cytosol)
   Genes: 99287.1.peg.1474 or 99287.1.peg.4347

11. succinate-semialdehyde dehydrogenase (NADP), reversible (SSALyr), EC 1.2.1.16
   Water + Nicotinamide adenine dinucleotide phosphate + Succinic semialdehyde ⇌ 2 proton + Nicotinamide adenine dinucleotide phosphate - reduced + Succinate  (cytosol)
   Genes: 99287.1.peg.1474 or 99287.1.peg.2693 or 99287.1.peg.4347